One subsystem of bin_26_metaspades (gzampieri/coco_paper), a genome-scale metabolic model of an organism or community that the file does not name: 39 reactions and 9 genes.
The model file names no subsystems; reactions are grouped by the subsystem or pathway that their identifiers have in BiGG, VMH, KEGG or MetaCyc, so a group may be only a fragment of its pathway.

1. Acyl-CoA dehydrogenase (octanoyl-CoA), EC 1.3.99.3
   FAD + Octanoyl-CoA (n-C8:0CoA) <=> FADH2 + Trans-Oct-2-enoyl-CoA  (cytosol)

2. 3-hydroxyacyl-CoA dehydratase (3-hydroxyoctanoyl-CoA), EC 4.2.1.74
   (S)-3-Hydroxyoctanoyl-CoA <=> H2O + Trans-Oct-2-enoyl-CoA  (cytosol)
   Genes: bin_26_metaspades__5_105

3. Acyl-CoA dehydrogenase (decanoyl-CoA), EC 1.3.99.3
   Decanoyl-CoA (n-C10:0CoA) + FAD <=> Trans-Dec-2-enoyl-CoA + FADH2  (cytosol)

4. 3-hydroxyacyl-CoA dehydratase (3-hydroxydecanoyl-CoA), EC 4.2.1.74
   (S)-3-Hydroxydecanoyl-CoA <=> Trans-Dec-2-enoyl-CoA + H2O  (cytosol)
   Genes: bin_26_metaspades__5_105

5. 3-cis-2-trans-enoyl-CoA isomerase, EC 5.3.3.8
   Tetradecenoyl-CoA (n-C14:1CoA) <=> Trans-Tetradec-2-enoyl-CoA  (cytosol)
   Genes: bin_26_metaspades__5_105 or bin_26_metaspades__8_46

6. 3-hydroxyacyl-CoA dehydratase (3-hydroxytetradecanoyl-CoA), EC 4.2.1.74
   (S)-3-Hydroxytetradecanoyl-CoA <=> H2O + Trans-Tetradec-2-enoyl-CoA  (cytosol)
   Genes: bin_26_metaspades__5_105

7. 3-cis-2-trans-enoyl-CoA isomerase, EC 5.3.3.8
   Hexadecenoyl-CoA (n-C16:1CoA) <=> Trans-Hexadec-2-enoyl-CoA  (cytosol)
   Genes: bin_26_metaspades__5_105 or bin_26_metaspades__8_46

8. 3-hydroxyacyl-CoA dehydratase (3-hydroxyhexadecanoyl-CoA), EC 4.2.1.74
   (S)-3-Hydroxyhexadecanoyl-CoA <=> H2O + Trans-Hexadec-2-enoyl-CoA  (cytosol)
   Genes: bin_26_metaspades__5_105

9. 3-cis-2-trans-enoyl-CoA isomerase, EC 5.3.3.8
   Octadecenoyl-CoA (n-C18:1CoA) <=> Trans-Octadec-2-enoyl-CoA  (cytosol)
   Genes: bin_26_metaspades__5_105 or bin_26_metaspades__8_46

10. 3-hydroxyacyl-CoA dehydratase (3-hydroxyoctadecanoyl-CoA), EC 4.2.1.134
   (S)-3-Hydroxyoctadecanoyl-CoA <=> H2O + Trans-Octadec-2-enoyl-CoA  (cytosol)
   Genes: bin_26_metaspades__5_105

11. 3-hydroxyacyl-CoA dehydrogenase (3-oxododecanoyl-CoA), EC 1.1.1.35
   (S)-3-Hydroxydodecanoyl-CoA + NAD+ => 3-Oxododecanoyl-CoA + H+ + NADH  (cytosol)
   Genes: bin_26_metaspades__8_46

12. 3-hydroxyacyl-CoA dehydrogenase (3-oxotetradecanoyl-CoA), EC 1.1.1.35
   (S)-3-Hydroxytetradecanoyl-CoA + NAD+ => 3-Oxotetradecanoyl-CoA + H+ + NADH  (cytosol)
   Genes: bin_26_metaspades__8_46

13. Acetyl-CoA C-acetyltransferase, EC 2.3.1.9
   2 Acetyl-CoA <=> Acetoacetyl-CoA + CoA  (cytosol)
   Genes: bin_26_metaspades__1_3

14. 3-hydroxyacyl-CoA dehydrogenase (acetoacetyl-CoA), EC 1.1.1.35
   Acetoacetyl-CoA + H+ + NADH <=> (S)-3-Hydroxybutanoyl-CoA + NAD+  (cytosol)

15. 3-hydroxyacyl-CoA dehydratase (3-hydroxybutanoyl-CoA), EC 4.2.1.55
   (S)-3-Hydroxybutanoyl-CoA <=> Crotonoyl-CoA + H2O  (cytosol)
   Genes: bin_26_metaspades__5_105

16. 3-hydroxyacyl-CoA dehydrogenase (acetoacetyl-CoA), EC 1.1.1.35
   (S)-3-Hydroxybutanoyl-CoA + NAD+ => Acetoacetyl-CoA + H+ + NADH  (cytosol)
   Genes: bin_26_metaspades__8_46

17. Acetyl-CoA C-acyltransferase (butanoyl-CoA) (r), EC 2.3.1.9
   Acetyl-CoA + Butanoyl-CoA <=> 3-Oxohexanoyl-CoA + CoA  (cytosol)
   Genes: bin_26_metaspades__1_3

18. 3-hydroxyacyl-CoA dehydrogenase (3-oxohexanoyl-CoA), EC 1.1.1.35
   3-Oxohexanoyl-CoA + H+ + NADH <=> (S)-3-Hydroxyhexanoyl-CoA + NAD+  (cytosol)

19. 3-hydroxyacyl-CoA dehydratase (3-hydroxyhexanoyl-CoA), EC 4.2.1.74
   (S)-3-Hydroxyhexanoyl-CoA <=> H2O + Trans-Hex-2-enoyl-CoA  (cytosol)
   Genes: bin_26_metaspades__5_105

20. 3-hydroxyacyl-CoA dehydrogenase (3-oxohexanoyl-CoA), EC 1.1.1.35
   (S)-3-Hydroxyhexanoyl-CoA + NAD+ => 3-Oxohexanoyl-CoA + H+ + NADH  (cytosol)
   Genes: bin_26_metaspades__8_46

21. Acetyl-CoA C-acyltransferase (hexanoyl-CoA) (r), EC 2.3.1.9
   Acetyl-CoA + Hexanoyl-CoA (n-C6:0CoA) <=> 3-Oxooctanoyl-CoA + CoA  (cytosol)

22. 3-hydroxyacyl-CoA dehydrogenase (3-oxooctanoyl-CoA), EC 1.1.1.35
   3-Oxooctanoyl-CoA + H+ + NADH <=> (S)-3-Hydroxyoctanoyl-CoA + NAD+  (cytosol)

23. 3-hydroxyacyl-CoA dehydrogenase (3-oxooctanoyl-CoA), EC 1.1.1.35
   (S)-3-Hydroxyoctanoyl-CoA + NAD+ => 3-Oxooctanoyl-CoA + H+ + NADH  (cytosol)
   Genes: bin_26_metaspades__8_46

24. Acetyl-CoA C-acyltransferase (octanoyl-CoA) (r), EC 2.3.1.9
   Acetyl-CoA + Octanoyl-CoA (n-C8:0CoA) <=> 3-Oxodecanoyl-CoA + CoA  (cytosol)

25. 3-hydroxyacyl-CoA dehydrogenase (3-oxodecanoyl-CoA), EC 1.1.1.35
   3-Oxodecanoyl-CoA + H+ + NADH <=> (S)-3-Hydroxydecanoyl-CoA + NAD+  (cytosol)

26. 3-hydroxyacyl-CoA dehydrogenase (3-oxodecanoyl-CoA), EC 1.1.1.35
   (S)-3-Hydroxydecanoyl-CoA + NAD+ => 3-Oxodecanoyl-CoA + H+ + NADH  (cytosol)
   Genes: bin_26_metaspades__8_46

27. Acetyl-CoA C-acyltransferase (tetradecanoyl-CoA) (r), EC 2.3.1.9
   Acetyl-CoA + Tetradecanoyl-CoA (n-C14:0CoA) <=> 3-Oxohexadecanoyl-CoA + CoA  (cytosol)

28. 3-hydroxyacyl-CoA dehydrogenase (3-oxohexadecanoyl-CoA), EC 1.1.1.35
   3-Oxohexadecanoyl-CoA + H+ + NADH <=> (S)-3-Hydroxyhexadecanoyl-CoA + NAD+  (cytosol)

29. 3-hydroxyacyl-CoA dehydrogenase (3-oxohexadecanoyl-CoA), EC 1.1.1.35
   (S)-3-Hydroxyhexadecanoyl-CoA + NAD+ => 3-Oxohexadecanoyl-CoA + H+ + NADH  (cytosol)
   Genes: bin_26_metaspades__8_46

30. Acetyl-CoA acyltransferase (hexadecanoyl-CoA), (r)
   3-Oxooctadecanoyl-CoA + CoA <=> Acetyl-CoA + Palmitoyl-CoA (n-C16:0CoA)  (cytosol)

31. Acetyl-CoA carboxylase, EC 6.4.1.2
   Acetyl-CoA + ATP + Bicarbonate => ADP + H+ + Malonyl-CoA + Phosphate  (cytosol)
   Genes: bin_26_metaspades__1_156

32. Malonyl-CoA-ACP transacylase, EC 2.3.1.86
   Acyl carrier protein + Malonyl-CoA <=> CoA + Malonyl-[acyl-carrier protein]  (cytosol)
   Genes: bin_26_metaspades__12_60 and bin_26_metaspades__12_62

33. Beta-ketoacyl-ACP synthase, EC 2.3.1.86
   Acetyl-ACP + H+ + Malonyl-[acyl-carrier protein] => Acyl carrier protein + Acetoacetyl-ACP + CO2  (cytosol)
   Genes: bin_26_metaspades__12_58 or bin_26_metaspades__12_63

34. Acetyl-CoA ACP transacylase, EC 2.3.1.86
   Acyl carrier protein + Acetyl-CoA <=> Acetyl-ACP + CoA  (cytosol)
   Genes: bin_26_metaspades__12_58 or bin_26_metaspades__12_62 or bin_26_metaspades__12_63

35. Beta-ketoacyl-ACP synthase (2), EC 2.3.1.180
   Acetyl-CoA + H+ + Malonyl-[acyl-carrier protein] => Acetoacetyl-ACP + CO2 + CoA  (cytosol)
   Genes: bin_26_metaspades__12_58 or bin_26_metaspades__12_63

36. 3-hydroxy-myristoyl-ACP synthesis
   Dodecanoyl-ACP (n-C12:0ACP) + 2 H+ + Malonyl-[acyl-carrier protein] + NADPH => (R)-3-Hydroxytetradecanoyl-[acyl-carrier protein] + Acyl carrier protein + CO2 + NADP+  (cytosol)
   Genes: bin_26_metaspades__12_61

37. Malonyl-ACP decarboxylase, EC 4.1.1.87
   H+ + Malonyl-[acyl-carrier protein] => Acetyl-ACP + CO2  (cytosol)
   Genes: bin_26_metaspades__12_58 or bin_26_metaspades__12_63

38. 3-hydroxyacyl-CoA dehydrogenase (3-oxooctadecanoyl-CoA), peroxisomal, EC 1.1.1.35
   3-Oxooctadecanoyl-CoA + H+ + NADH <=> (S)-3-Hydroxyoctadecanoyl-CoA + NAD+  (cytosol)

39. 3-hydroxyacyl-CoA dehydrogenase (3-oxooctadecanoyl-CoA), EC 1.1.1.35
   (S)-3-Hydroxyoctadecanoyl-CoA + NAD+ => 3-Oxooctadecanoyl-CoA + H+ + NADH  (cytosol)
   Genes: bin_26_metaspades__8_46

Subsystem: Membrane Lipid Metabolism